Organism: Acinetobacter junii SH205
Category: Metabolite Pathway / Metabolic
Propagated by homology from SMP0001051

Description
Phospholipids are membrane components in E. coli. The major phospholipids of E. coli are phosphatidylethanolamine, phosphatidylglycerol, and cardiolipin. All phospholipids contain sn-glycerol-3-phosphate esterified with fatty acids at the sn-1 and sn-2 positions. The reaction starts from a glycerone phosphate (dihydroxyacetone phosphate) produced in glycolysis. The glycerone phosphate is transformed into an sn-glycerol 3-phosphate (glycerol 3 phosphate) by NADPH-driven glycerol-3-phosphate dehydrogenase. sn-Glycerol 3-phosphate is transformed to a 1-acyl-sn-glycerol 3-phosphate (lysophosphatidic acid). This can be achieved by an sn-glycerol-3-phosphate acyltransferase that interacts either with a long-chain acyl-CoA or with an acyl-[acp]. The 1-acyl-sn-glycerol 3-phosphate is transformed into a 1,2-diacyl-sn-glycerol 3-phosphate (phosphatidic acid) through a 1-acylglycerol-3-phosphate O-acyltransferase. This compound is then converted into a CPD-diacylglycerol through a CTP phosphatidate cytididyltransferase. CPD-diacylglycerol can be transformed either into an L-1-phosphatidylserine or an L-1-phosphatidylglycerol-phosphate through a phosphatidylserine synthase or a phosphatidylglycerophosphate synthase, respectively. The L-1-phosphatidylserine transforms into L-1-phosphatidylethanolamine through a phosphatidylserine decarboxylase. On the other hand, L-1-phosphatidylglycerol-phosphate gets transformed into an L-1-phosphatidyl-glycerol through a phosphatidylglycerophosphatase. These 2 products combine to produce a cardiolipin and an ethanolamine. The L-1 phosphatidyl-glycerol can also interact with cardiolipin synthase resulting in a glycerol and a cardiolipin.

Pathway: Phospholipid Biosynthesis CL(14:0/16:0/14:0/19:0cycw7) (SMP0611967)